One subsystem of Model Exported from COBRA Toolbox (Ampholyt/ppa-yli-comparison), a genome-scale metabolic model of Yarrowia lipolytica CLIB122: 5 reactions.

1. diglyceride transport, ER membrane-Golgi membrane
   diglyceride (m1649) => diglyceride (m1704)  (cytoplasm) Closed in the default model.

2. phosphatidate transport, ER membrane-Golgi membrane
   phosphatidate (m378) <=> phosphatidate (m1688)  (cytoplasm)

3. 1-phosphatidyl-1D-myo-inositol transport, ER membrane-Golgi membrane
   1-phosphatidyl-1D-myo-inositol (m1648) <=> 1-phosphatidyl-1D-myo-inositol (m1679)  (cytoplasm)

4. phosphatidyl-L-serine transport, ER membrane-Golgi membrane
   phosphatidyl-L-serine (m1631) <=> phosphatidyl-L-serine (m872)  (cytoplasm)

5. phosphatidylethanolamine transport, Golgi membrane-ER membrane
   phosphatidylethanolamine (m874) <=> phosphatidylethanolamine (m1633)  (cytoplasm)

Subsystem: Transport, ER membrane to Golgi membrane